Streptomycin biosynthesis in an organism or community that the file does not name
Subsystem of scfa_id (SysBioChalmers/nomenclature-toolbox), a genome-scale metabolic model of an organism or community that the file does not name. It holds 6 reactions and 8 genes.
The model file names no subsystems; reactions are grouped by the subsystem or pathway that their identifiers have in BiGG, VMH, KEGG or MetaCyc, so a group may be only a fragment of its pathway.

1. dTTP:alpha-D-glucose-1-phosphate thymidylyltransferase (rxn01675_c0), EC 2.7.7.24
   TTP + Glucose-1-phosphate ⇌ PPi + dTDPglucose  (cytosol)
   Genes: kb|g.84.peg.956

2. dTDPglucose 4,6-hydro-lyase (rxn01997_c0), EC 4.2.1.46
   dTDPglucose → H2O + dTDP-4-oxo-6-deoxy-D-glucose  (cytosol)
   Genes: kb|g.84.peg.461 or kb|g.84.peg.463 or kb|g.84.peg.831

3. dTDP-4-dehydro-6-deoxy-D-glucose 3,5-epimerase (rxn02000_c0), EC 5.1.3.13
   dTDP-4-oxo-6-deoxy-D-glucose ⇌ dTDP-4-oxo-L-rhamnose  (cytosol)
   Genes: kb|g.84.peg.619

4. dTDP-6-deoxy-L-mannose:NADP+ 4-oxidoreductase (rxn02003_c0), EC 1.1.1.133
   NADP + dTDP-rhamnose ⇌ H+ + NADPH + dTDP-4-oxo-L-rhamnose  (cytosol)
   Genes: kb|g.84.peg.562

5. 1D-myo-Inositol 3-phosphate phosphahydrolase (rxn00883_c0), EC 3.1.3.25
   H2O + Inositol 3-phosphate → H+ + Phosphate + L-Inositol  (cytosol)
   Genes: kb|g.84.peg.1453

6. ATP:D-glucose 6-phosphotransferase (rxn00216_c0), EC 2.7.1.1, 2.7.1.2
   ATP + D-Glucose ⇌ ADP + D-glucose-6-phosphate  (cytosol)
   Genes: kb|g.84.peg.1078

Genes: kb|g.84.peg.956, kb|g.84.peg.1453, kb|g.84.peg.461, kb|g.84.peg.463, kb|g.84.peg.831, kb|g.84.peg.1078, kb|g.84.peg.619, kb|g.84.peg.562